A KEGG organism pathway
Organism: Rickettsia prowazekii NMRC Madrid E (Prokaryotes > Bacteria > Alphaproteobacteria > Rickettsia)
Genes are placed on KEGG's reference pathway by orthology. The organism may not use every step.

Reaction sequence 1
1) Acetyl-CoA + Oxaloacetate <=> Citrate. Citrate + CoA <=> Acetyl-CoA + H2O + Oxaloacetate (R00351, EC 2.3.3.1). Catalysed by citrate synthase: H374_1970.
2) Citrate => Isocitrate. Citrate <=> cis-Aconitate + H2O (R01325, EC 4.2.1.3). Catalysed by aconitate hydratase: H374_2470. Then: Isocitrate <=> cis-Aconitate + H2O (R01900, EC 4.2.1.3). Catalysed by aconitate hydratase: H374_2470. Alternatively: Citrate <=> Isocitrate (R01324, EC 4.2.1.3). Catalysed by aconitate hydratase: H374_2470.
3) Isocitrate => 2-Oxoglutarate. Isocitrate + NADP+ <=> Oxalosuccinate + NADPH + H+ (R01899, EC 1.1.1.42). Catalysed by isocitrate dehydrogenase: H374_8240. Then: Oxalosuccinate <=> 2-Oxoglutarate + CO2 (R00268, EC 1.1.1.42). Catalysed by isocitrate dehydrogenase: H374_8240. Alternatively: Isocitrate + NADP+ <=> 2-Oxoglutarate + CO2 + NADPH + H+ (R00267, EC 1.1.1.42). Catalysed by isocitrate dehydrogenase: H374_8240.
4) 2-Oxoglutarate + Enzyme N6-(lipoyl)lysine => [Dihydrolipoyllysine-residue succinyltransferase] S-succinyldihydrolipoyllysine. 2-Oxoglutarate + Thiamin diphosphate <=> 3-Carboxy-1-hydroxypropyl-ThPP + CO2 (R00621, EC 1.2.4.2). Catalysed by 2-oxoglutarate dehydrogenase E1 component: H374_9150. Then: 3-Carboxy-1-hydroxypropyl-ThPP + Enzyme N6-(lipoyl)lysine <=> [Dihydrolipoyllysine-residue succinyltransferase] S-succinyldihydrolipoyllysine + Thiamin diphosphate (R03316, EC 1.2.4.2). Catalysed by 2-oxoglutarate dehydrogenase E1 component: H374_9150. Alternatively: 2-Oxoglutarate + Enzyme N6-(lipoyl)lysine <=> [Dihydrolipoyllysine-residue succinyltransferase] S-succinyldihydrolipoyllysine + CO2 (R01700, EC 1.2.4.2). Catalysed by 2-oxoglutarate dehydrogenase E1 component: H374_9150.
5) [Dihydrolipoyllysine-residue succinyltransferase] S-succinyldihydrolipoyllysine => Succinyl-CoA + Enzyme N6-(dihydrolipoyl)lysine. Succinyl-CoA + Enzyme N6-(dihydrolipoyl)lysine <=> CoA + [Dihydrolipoyllysine-residue succinyltransferase] S-succinyldihydrolipoyllysine (R02570, EC 2.3.1.61). Catalysed by 2-oxoglutarate dehydrogenase E2 component (dihydrolipoamide succinyltransferase): H374_9160.
6) Enzyme N6-(dihydrolipoyl)lysine => Enzyme N6-(lipoyl)lysine. Enzyme N6-(dihydrolipoyl)lysine + NAD+ <=> Enzyme N6-(lipoyl)lysine + NADH + H+ (R07618, EC 1.8.1.4). Catalysed by dihydrolipoyl dehydrogenase: H374_2410, H374_6100.
7) Succinyl-CoA <=> Succinate. ATP + Succinate + CoA <=> ADP + Orthophosphate + Succinyl-CoA (R00405, EC 6.2.1.5). Catalysed by succinyl-CoA synthetase alpha subunit: H374_6390; succinyl-CoA synthetase beta subunit: H374_6380.
8) Succinate <=> Fumarate. Quinone + Succinate <=> Hydroquinone + Fumarate (R02164, EC 1.3.5.1). Catalysed by succinate dehydrogenase flavoprotein subunit: H374_280; succinate dehydrogenase iron-sulfur subunit: H374_1120; succinate dehydrogenase cytochrome b subunit: H374_300; succinate dehydrogenase membrane anchor subunit: H374_290.
9) Fumarate <=> (S)-Malate. (S)-Malate <=> Fumarate + H2O (R01082, EC 4.2.1.2). Catalysed by fumarate hydratase, class II: H374_3900.
10) (S)-Malate <=> Oxaloacetate. (S)-Malate + NAD+ <=> Oxaloacetate + NADH + H+ (R00342, EC 1.1.1.37). Catalysed by malate dehydrogenase: H374_6970.

Reaction sequence 2
1) Acetyl-CoA <=> Acetyl phosphate. Acetyl-CoA + Orthophosphate <=> CoA + Acetyl phosphate (R00230, EC 2.3.1.8). Catalysed by phosphate acetyltransferase: H374_470.
2) Acetyl phosphate <=> Acetate. ATP + Acetate <=> ADP + Acetyl phosphate (R00315, EC 2.7.2.1). Catalysed by acetate kinase: H374_460.

Reaction sequence 3
1) (S)-Malate <=> Pyruvate + CO2. (S)-Malate + NADP+ <=> Pyruvate + CO2 + NADPH + H+ (R00216, EC 1.1.1.40). Catalysed by malate dehydrogenase (oxaloacetate-decarboxylating)(NADP+): H374_7010.
2) Pyruvate => Phosphoenolpyruvate. ATP + Pyruvate + Orthophosphate <=> AMP + Phosphoenolpyruvate + Diphosphate (R00206, EC 2.7.9.1). Catalysed by pyruvate, orthophosphate dikinase: H374_5750.

Further reactions
* 3-Hydroxypropionyl-CoA => Propenoyl-CoA. 3-Hydroxypropionyl-CoA <=> Propenoyl-CoA + H2O (R03045, EC 4.2.1.17). Catalysed by 3-hydroxyacyl-CoA dehydrogenase / enoyl-CoA hydratase / 3-hydroxybutyryl-CoA epimerase: H374_5070.
* Propanoyl-CoA => (S)-Methylmalonyl-CoA. ATP + Propanoyl-CoA + HCO3- <=> ADP + Orthophosphate + (S)-Methylmalonyl-CoA (R01859, EC 6.4.1.3). Catalysed by propionyl-CoA carboxylase alpha subunit: H374_4380; propionyl-CoA carboxylase beta subunit: H374_4370.
* Crotonoyl-CoA <=> (S)-3-Hydroxybutanoyl-CoA. (S)-3-Hydroxybutanoyl-CoA <=> Crotonoyl-CoA + H2O (R03026, EC 4.2.1.17). Catalysed by 3-hydroxyacyl-CoA dehydrogenase / enoyl-CoA hydratase / 3-hydroxybutyryl-CoA epimerase: H374_5070.
* (S)-3-Hydroxybutanoyl-CoA <=> Acetoacetyl-CoA. (S)-3-Hydroxybutanoyl-CoA + NAD+ <=> Acetoacetyl-CoA + NADH + H+ (R01975, EC 1.1.1.35). Catalysed by 3-hydroxyacyl-CoA dehydrogenase / enoyl-CoA hydratase / 3-hydroxybutyryl-CoA epimerase: H374_5070.
* Acetoacetyl-CoA <=> Acetyl-CoA. 2 Acetyl-CoA <=> CoA + Acetoacetyl-CoA (R00238, EC 2.3.1.9). Catalysed by acetyl-CoA C-acetyltransferase: H374_3110.
* Acetoacetyl-CoA <=> (R)-3-Hydroxybutanoyl-CoA. (R)-3-Hydroxybutanoyl-CoA + NADP+ <=> Acetoacetyl-CoA + NADPH + H+ (R01977, EC 1.1.1.36). Catalysed by acetoacetyl-CoA reductase: H374_1210.
* D-Ribose 5-phosphate <=> D-Ribulose 5-phosphate (R01056, EC 5.3.1.6). Catalysed by ribose 5-phosphate isomerase B: H374_7810.
* Glycine => L-Serine. 5,10-Methylenetetrahydrofolate + Glycine + H2O <=> Tetrahydrofolate + L-Serine (R00945, EC 2.1.2.1). Catalysed by glycine hydroxymethyltransferase: H374_3050.
* Glycine => Ammonia. Glycine + Tetrahydrofolate + NAD+ <=> 5,10-Methylenetetrahydrofolate + Ammonia + CO2 + NADH + H+ (R01221, EC 1.4.1.27). Catalysed by dihydrolipoyl dehydrogenase: H374_2410, H374_6100.
* 10-Formyltetrahydrofolate => 5,10-Methenyltetrahydrofolate. 5,10-Methenyltetrahydrofolate + H2O <=> 10-Formyltetrahydrofolate + H+ (R01655, EC 3.5.4.9). Catalysed by methylenetetrahydrofolate dehydrogenase (NADP+) / methenyltetrahydrofolate cyclohydrolase: H374_5500.
* 5,10-Methenyltetrahydrofolate => 5,10-Methylenetetrahydrofolate. 5,10-Methylenetetrahydrofolate + NADP+ <=> 5,10-Methenyltetrahydrofolate + NADPH (R01220, EC 1.5.1.5). Catalysed by methylenetetrahydrofolate dehydrogenase (NADP+) / methenyltetrahydrofolate cyclohydrolase: H374_5500.
* Dihydrolipoylprotein => Lipoylprotein. Dihydrolipoylprotein + NAD+ <=> Lipoylprotein + NADH + H+ (R03815, EC 1.8.1.4). Catalysed by dihydrolipoyl dehydrogenase: H374_2410, H374_6100.
* (Z)-But-2-ene-1,2,3-tricarboxylate <=> (2S,3R)-3-Hydroxybutane-1,2,3-tricarboxylate. (2S,3R)-3-Hydroxybutane-1,2,3-tricarboxylate <=> (Z)-But-2-ene-1,2,3-tricarboxylate + H2O (R04425, EC 4.2.1.99). Catalysed by aconitate hydratase A / 2-methylisocitrate dehydratase: H374_2470.
* Pyruvate => Acetyl-CoA. Pyruvate + CoA + NAD+ <=> Acetyl-CoA + CO2 + NADH + H+ (R00209, EC 1.2.1.104). Catalysed by pyruvate dehydrogenase E1 component subunit alpha: H374_8290; pyruvate dehydrogenase E1 component subunit beta: H374_8280; dihydrolipoyl dehydrogenase: H374_2410, H374_6100; pyruvate dehydrogenase E2 component (dihydrolipoyllysine-residue acetyltransferase): H374_5380.
* 2-Oxoglutarate => Succinyl-CoA. 2-Oxoglutarate + CoA + NAD+ <=> Succinyl-CoA + CO2 + NADH + H+ (R08549, EC 1.2.1.105). Catalysed by 2-oxoglutarate dehydrogenase E1 component: H374_9150; dihydrolipoyl dehydrogenase: H374_2410, H374_6100; 2-oxoglutarate dehydrogenase E2 component (dihydrolipoamide succinyltransferase): H374_9160.

The pathway described above: Carbon metabolism - Rickettsia prowazekii NMRC Madrid E
KEGG pathway rpn01200
Class: Pathway map

Carbon metabolism is the most basic aspect of life. This map presents an overall view of central carbon metabolism, where the number of carbons is shown for each compound denoted by a circle, excluding a cofactor (CoA, CoM, THF, or THMPT) that is replaced by an asterisk. The map contains carbon utilization pathways of glycolysis (map00010), pentose phosphate pathway (map00030), and citrate cycle (map00020), and six known carbon fixation pathways (map00710 and map00720) as well as some pathways of methane metabolism (map00680). The six carbon fixation pathways are: (1) reductive pentose phosphate cycle (Calvin cycle) in plants and cyanobacteria that perform oxygenic photosynthesis, (2) reductive citrate cycle in photosynthetic green sulfur bacteria and some chemolithoautotrophs, (3) 3-hydroxypropionate bi-cycle in photosynthetic green nonsulfur bacteria, two variants of 4-hydroxybutyrate pathways in Crenarchaeota called (4) hydroxypropionate-hydroxybutyrate cycle and (5) dicarboxylate-hydroxybutyrate cycle, and (6) reductive acetyl-CoA pathway in methanogenic bacteria.

Modules complete in this genome
* Citrate cycle, first carbon oxidation, oxaloacetate => 2-oxoglutarate (M00010)
* Citrate cycle, second carbon oxidation, 2-oxoglutarate => oxaloacetate (M00011)
* Citrate cycle (TCA cycle, Krebs cycle) (M00009)
* Phosphate acetyltransferase-acetate kinase pathway, acetyl-CoA => acetate (M00579)
* Pyruvate oxidation, pyruvate => acetyl-CoA (M00307)
* CAM (Crassulacean acid metabolism), light (M00169)
